m9-EX_glc__D_e:10.0-deletion_CraContext_Model (extrevaro/e-merlin): Murein Biosynthesis
Organism: Escherichia coli str. K-12 substr. MG1655
12 reactions and 10 genes.
The model file names no subsystems; reactions are grouped by the subsystem or pathway that their identifiers have in BiGG, VMH, KEGG or MetaCyc, so a group may be only a fragment of its pathway.

1. Murein D,D-carboxypeptidase (murein5p3p) (periplasm), EC 3.4.16.4
   H2O + Two linked disacharide pentapeptide and tripeptide murein units (uncrosslinked, middle of chain) → D-Alanine + Two linked disacharide tetrapeptide and tripeptide murein units (uncrosslinked, middle of chain)  (periplasm)
   Genes: dacA [b0632] or dacC [b0839] or dacD [b2010] or dacB [b3182]

2. Murein polymerizing transglycosylase
   2 Undecaprenyl-diphospho-N-acetylmuramoyl-(N-acetylglucosamine)-L-ala-D-glu-meso-2,6-diaminopimeloyl-D-ala-D-ala [cytosol] → 2 H+ [cytosol] + 2 Undecaprenyl diphosphate [cytosol] + Two linked disacharide pentapeptide murein units (uncrosslinked, middle of chain) [periplasm]
   Genes: (mrcB [b0149] and murJ [b1069]) or (murJ [b1069] and pbpC [b2519]) or (murJ [b1069] and mrcA [b3396])

3. Murein crosslinking transpeptidase 1A:(A2pm->D-ala) (periplasm)
   Two linked disacharide pentapeptide murein units (uncrosslinked, middle of chain) → D-Alanine + Two disacharide linked murein units, pentapeptide crosslinked tetrapeptide (A2pm->D-ala) (middle of chain)  (periplasm)
   Genes: ftsI [b0084] or mrcB [b0149] or mrdA [b0635] or mrcA [b3396]

4. Murein D,D-carboxypeptidase (murein5px4p) (periplasm), EC 3.4.16.4
   H2O + Two disacharide linked murein units, pentapeptide crosslinked tetrapeptide (A2pm->D-ala) (middle of chain) → D-Alanine + Two disacharide linked murein units, tetrapeptide corsslinked tetrapeptide (A2pm->D-ala) (middle of chain)  (periplasm)
   Genes: dacA [b0632] or dacC [b0839] or dacD [b2010] or dacB [b3182]

5. Murein L,D-carboxypeptidase (murein5px4p) (periplasm), EC 3.4.17.13
   H2O + Two disacharide linked murein units, pentapeptide crosslinked tetrapeptide (A2pm->D-ala) (middle of chain) → D-Alanyl-D-alanine + Two disacharide linked murein units, tripeptide crosslinked tetrapeptide (A2pm->D-ala) (middle of chain)  (periplasm)

6. Murein crosslinking transpeptidase 1B:(A2pm->A2pm) (periplasm)
   Two linked disacharide pentapeptide murein units (uncrosslinked, middle of chain) → D-Alanyl-D-alanine + Two disacharide linked murein units, pentapeptide corsslinked tripeptide (A2pm->A2pm) (middle of chain)  (periplasm)
   Genes: mrcB [b0149] or mrcA [b3396]

7. Murein L,D-carboxypeptidase (murein5px3p) (periplasm), EC 3.4.17.13
   H2O + Two disacharide linked murein units, pentapeptide corsslinked tripeptide (A2pm->A2pm) (middle of chain) → D-Alanyl-D-alanine + Two disacharide linked murein units, tripeptide crosslinked tripeptide (A2pm->A2pm) (middle of chain)  (periplasm)

8. Murein D,D-carboxypeptidase (murein5p5p) (periplasm), EC 3.4.16.4
   H2O + Two linked disacharide pentapeptide murein units (uncrosslinked, middle of chain) → D-Alanine + Two linked disacharide pentapeptide and tetrapeptide murein units (uncrosslinked, middle of chain)  (periplasm)
   Genes: dacA [b0632] or dacC [b0839] or dacD [b2010] or dacB [b3182]

9. Murein D,D-carboxypeptidase (murein5p4p) (periplasm), EC 3.4.16.4
   H2O + Two linked disacharide pentapeptide and tetrapeptide murein units (uncrosslinked, middle of chain) → D-Alanine + Two linked disacharide tetrapeptide murein units (uncrosslinked, middle of chain)  (periplasm)
   Genes: dacA [b0632] or dacC [b0839] or dacD [b2010] or dacB [b3182]

10. Murein polymerizing transglycosylase 2 (three linked units)
   Undecaprenyl-diphospho-N-acetylmuramoyl-(N-acetylglucosamine)-L-ala-D-glu-meso-2,6-diaminopimeloyl-D-ala-D-ala [cytosol] + Two linked disacharide pentapeptide murein units (uncrosslinked, middle of chain) [periplasm] → H+ [cytosol] + Undecaprenyl diphosphate [cytosol] + Three linked disacharide pentapeptide murein units (uncrosslinked, middle of chain) [periplasm]
   Genes: (mrcB [b0149] and murJ [b1069]) or (murJ [b1069] and pbpC [b2519]) or (murJ [b1069] and mrcA [b3396])

11. Murein crosslinking transpeptidase 1A:(A2pm->D-ala) (periplasm)
   Three linked disacharide pentapeptide murein units (uncrosslinked, middle of chain) → 2 D-Alanine + Three disacharide linked murein units (pentapeptide crosslinked tetrapeptide (A2pm->D-ala) tetrapeptide corsslinked tetrapeptide (A2pm->D-ala)) (middle of chain)  (periplasm)
   Genes: ftsI [b0084] or mrcB [b0149] or mrdA [b0635] or mrcA [b3396]

12. Murein D,D-carboxypeptidase (murein5px4px4p) (periplasm), EC 3.4.16.4
   H2O + Three disacharide linked murein units (pentapeptide crosslinked tetrapeptide (A2pm->D-ala) tetrapeptide corsslinked tetrapeptide (A2pm->D-ala)) (middle of chain) → D-Alanine + Three disacharide linked murein units (tetrapeptide crosslinked tetrapeptide (A2pm->D-ala) & tetrapeptide corsslinked tetrapeptide (A2pm->D-ala)) (middle of chain)  (periplasm)
   Genes: dacA [b0632] or dacC [b0839] or dacD [b2010] or dacB [b3182]

Genes: ftsI, mrcB, mrdA, mrcA, dacA, dacC, dacD, dacB, murJ, pbpC